One subsystem of Mada85 (Talon-Jost/SynCom), a genome-scale metabolic model of an organism or community that the file does not name: 20 reactions and 7 genes.

- 2-Oxoglutarate + L-Alanine <-> Pyruvate + L-Glutamate in the cytosol. L-Alanine:2-oxoglutarate aminotransferase (EC 2.6.1.2), encoded by gnl_DSMZ_unitig_0_quiver_consensus_2837913_2839112.
- 2-Oxoglutarate + L-Aspartate <-> L-Glutamate + Oxaloacetate in the cytosol. L-Aspartate:2-oxoglutarate aminotransferase (EC 2.6.1.1), encoded by gnl_DSMZ_unitig_0_quiver_consensus_539449_538238.
- 2-Oxoglutarate + L-Phenylalanine <-> L-Glutamate + Phenylpyruvate in the cytosol. L-Phenylalanine:2-oxoglutarate aminotransferase (EC 2.6.1.1, 2.6.1.57, 2.6.1.27), encoded by gnl_DSMZ_unitig_0_quiver_consensus_539449_538238.
- 2-Oxoglutarate + L-Tyrosine <-> L-Glutamate + p-hydroxyphenylpyruvate in the cytosol. L-Tyrosine:2-oxoglutarate aminotransferase (EC 2.6.1.1), encoded by gnl_DSMZ_unitig_0_quiver_consensus_539449_538238.
- 2-Oxoglutarate + L-Cysteine <-> L-Glutamate + Mercaptopyruvate in the cytosol. L-Cysteine:2-oxoglutarate aminotransferase (EC 2.6.1.1), encoded by gnl_DSMZ_unitig_0_quiver_consensus_539449_538238.
- 2-Oxoglutarate + L-Cysteate <-> L-Glutamate + 3-Sulfopyruvate in the cytosol. L-Cysteate:2-oxoglutarate aminotransferase (EC 2.6.1.1), encoded by gnl_DSMZ_unitig_0_quiver_consensus_539449_538238.
- 2-Oxoglutarate + 3-Sulfinoalanine <-> L-Glutamate + 3-Sulfinopyruvate in the cytosol. 3-Sulfino-L-alanine:2-oxoglutarate aminotransferase (EC 2.6.1.1), encoded by gnl_DSMZ_unitig_0_quiver_consensus_539449_538238.
- 2-Oxoglutarate + (2S,4R)-2-amino-4-hydroxypentanedioate <-> L-Glutamate + (2R)-2-hydroxy-4-oxopentanedioate in the cytosol. L-erythro-4-Hydroxyglutamate:2-oxoglutarate aminotransferase (EC 2.6.1.1), encoded by gnl_DSMZ_unitig_0_quiver_consensus_539449_538238.
- NAD + L-Malate <-> H+ + NADH + Oxaloacetate in the cytosol. (S)-malate:NAD+ oxidoreductase (EC 1.1.1.37), encoded by gnl_DSMZ_unitig_0_quiver_consensus_2477618_2478604.
- Oxaloacetate + GTP -> CO2 + Phosphoenolpyruvate + GDP in the cytosol. GTP:oxaloacetate carboxy-lyase (adding GTP;phosphoenolpyruvate-forming) (EC 4.1.1.32), encoded by gnl_DSMZ_unitig_0_quiver_consensus_2852178_2853947.
- H+ + ADP + Phosphoenolpyruvate -> Pyruvate + ATP in the cytosol. ATP:pyruvate 2-O-phosphotransferase (EC 2.7.1.40), encoded by gnl_DSMZ_unitig_0_quiver_consensus_1800270_1798864.
- H+ + Phosphoenolpyruvate + GDP -> Pyruvate + GTP in the cytosol. GTP:pyruvate 2-O-phosphotransferase (EC 2.7.1.40), encoded by gnl_DSMZ_unitig_0_quiver_consensus_1800270_1798864.
- H+ + Phosphoenolpyruvate + CDP -> Pyruvate + CTP in the cytosol. CTP:pyruvate 2-O-phosphotransferase (EC 2.7.1.40), encoded by gnl_DSMZ_unitig_0_quiver_consensus_1800270_1798864.
- H+ + UDP + Phosphoenolpyruvate -> Pyruvate + UTP in the cytosol. UTP:pyruvate 2-O-phosphotransferase (EC 2.7.1.40), encoded by gnl_DSMZ_unitig_0_quiver_consensus_1800270_1798864.
- H+ + Phosphoenolpyruvate + IDP -> Pyruvate + ITP in the cytosol. ITP:pyruvate 2-O-phosphotransferase (EC 2.7.1.40), encoded by gnl_DSMZ_unitig_0_quiver_consensus_1800270_1798864.
- Oxaloacetate + ITP -> CO2 + Phosphoenolpyruvate + IDP in the cytosol. ITP:oxaloacetate carboxy-lyase (adding ITP; phosphoenolpyruvate-forming) (EC 4.1.1.32), encoded by gnl_DSMZ_unitig_0_quiver_consensus_2852178_2853947.
- H+ + Phosphoenolpyruvate + dADP -> Pyruvate + dATP in the cytosol. dATP:pyruvate 2-O-phosphotransferase (EC 2.7.1.40), encoded by gnl_DSMZ_unitig_0_quiver_consensus_1800270_1798864.
- H+ + Phosphoenolpyruvate + dGDP -> Pyruvate + dGTP in the cytosol. dGTP:pyruvate 2-O-phosphotransferase (EC 2.7.1.40), encoded by gnl_DSMZ_unitig_0_quiver_consensus_1800270_1798864.
- H+ + Phosphoenolpyruvate + NDP -> Pyruvate + NTP in the cytosol. NTP:pyruvate O2-phosphotransferase (EC 2.7.1.40), encoded by gnl_DSMZ_unitig_0_quiver_consensus_1800270_1798864.
- L-Alanine <-> D-Alanine in the cytosol. alanine racemase (EC 5.1.1.10, 5.1.1.1), encoded by gnl_DSMZ_unitig_0_quiver_consensus_2534983_2534297 or gnl_DSMZ_unitig_0_quiver_consensus_2550382_2549342.

Subsystem: anaerobic energy metabolism (invertebrates, cytosol)